MetaCyc:flavin biosynthesis I (bacteria and plants) in an organism or community that the file does not name
Subsystem of Model Exported from COBRA Toolbox (emilpaulitz/PCM), a genome-scale metabolic model of an organism or community that the file does not name. It holds 7 reactions and 4 genes.

1. riboflavin synthase; 2.5.1.9 (R00066)
   2 6,7-Dimethyl-8-(D-ribityl)lumazine + 249.053 prot_G00627 → Riboflavin + 5-Amino-6-(1-D-ribitylamino)uracil  (chloroplast)
   Genes: ATSus_1_2G20500

2. 5-amino-6-(5-phospho-D-ribitylamino)uracil phosphohydrolase (reversible) (R07280_REV), EC 3.1.3.104
   Orthophosphate + 2 H+, proton + 5-Amino-6-(1-D-ribitylamino)uracil + 3.51756 prot_G01128 → H2O, water + 5-Amino-6-(5'-phospho-D-ribitylamino)uracil  (chloroplast)
   Genes: ATSus_1_4G18730

3. GTP 7,8-8,9-dihydrolase (diphosphate-forming) (R00425), EC 3.5.4.25
   4 H2O, water + Guanosine triphosphate + 0.0316763 prot_G01536 → 2 Orthophosphate + Formate + H+, proton + 2,5-Diamino-6-(5-phospho-D-ribosylamino)pyrimidin-4(3H)-one  (chloroplast)
   Genes: ATSus_1_5G62790

4. GTP 7,8-8,9-dihydrolase (diphosphate-forming) (reversible) (R00425_REV), EC 3.5.4.25
   2 Orthophosphate + Formate + H+, proton + 2,5-Diamino-6-(5-phospho-D-ribosylamino)pyrimidin-4(3H)-one + 0.0316763 prot_G01536 → 4 H2O, water + Guanosine triphosphate  (chloroplast)
   Genes: ATSus_1_5G62790

5. diaminohydroxyphosphoribosylaminopyrimidine deaminase; 3.5.4.26 (R03459)
   H2O, water + H+, proton + 2,5-Diamino-6-(5-phospho-D-ribosylamino)pyrimidin-4(3H)-one + 2.45614 prot_G01001 → 5-Amino-6-(5'-phosphoribosylamino)uracil + Ammonia  (chloroplast)
   Genes: ATSus_1_4G28070

6. aminodioxyphosphoribosylaminopyrimidine reductase; 1.1.1.193 (R03458)
   NADPH + H+, proton + 5-Amino-6-(5'-phosphoribosylamino)uracil + 1.67493 prot_G01001 → NADP+ + 5-Amino-6-(5'-phospho-D-ribitylamino)uracil  (chloroplast)
   Genes: ATSus_1_4G28070

7. 5-amino-6-(5-phospho-D-ribitylamino)uracil phosphohydrolase (R07280), EC 3.1.3.104
   H2O, water + 5-Amino-6-(5'-phospho-D-ribitylamino)uracil + 3.51756 prot_G01128 → Orthophosphate + 2 H+, proton + 5-Amino-6-(1-D-ribitylamino)uracil  (chloroplast)
   Genes: ATSus_1_4G18730